One subsystem of AGORA 1.03 Streptococcus pneumoniae G54, a genome-scale metabolic model of Streptococcus pneumoniae G54: 4 reactions and 4 genes.

reaction | equation | compartment | EC | gene rule | PMID
Adenine Phosphoribosyltransferase | Adenine + 5-Phospho-alpha-D-ribose 1-diphosphate => AMP + Diphosphate | cytosol | 2.4.2.7, 2.4.2.8 | g.1878.peg.19 | -
Guanine Phosphoribosyltransferase | Guanine + 5-Phospho-alpha-D-ribose 1-diphosphate => GMP + Diphosphate | cytosol | 2.4.2.22, 2.4.2.7, 2.4.2.8 | g.1878.peg.749 | -
Hypoxanthine Phosphoribosyltransferase (Hypoxanthine) | Hypoxanthine + 5-Phospho-alpha-D-ribose 1-diphosphate => IMP + Diphosphate | cytosol | 2.4.2.8 | g.1878.peg.749 | -
uracil phosphoribosyltransferase | 5-Phospho-alpha-D-ribose 1-diphosphate + uracil => Diphosphate + UMP | cytosol | 2.4.2.9 | g.1878.peg.264 and (g.1878.peg.264 or g.1878.peg.1572) | -

Subsystem: Nucleotide salvage pathway